Lipid Metabolism in an organism or community that the file does not name
Subsystem of SRR9220490.asm1 (Gibbons-Lab/2021_microbiome_course_data), a genome-scale metabolic model of an organism or community that the file does not name. It holds 8 reactions and 7 genes.
The model file names no subsystems; reactions are grouped by the subsystem or pathway that their identifiers have in BiGG, VMH, KEGG or MetaCyc, so a group may be only a fragment of its pathway.

- Dihydroxyacetone phosphate + H2O → Dihydroxyacetone + Phosphate in the cytosol. Alkaline phosphatase, encoded by k141_115_10.
- ATP + (R)-Glycerate → 3-Phospho-D-glycerate + ADP + H+ in the cytosol. Glycerate kinase, encoded by k141_122_9 or k141_154_154.
- Sn-Glycero-3-phosphocholine + H2O → Choline + Glycerol 3-phosphate + H+ in the extracellular space. Glycerophosphodiester phosphodiesterase (Glycerophosphocholine), encoded by k141_125_111 or k141_25_13.
- Glycerophosphoglycerol + H2O → Glycerol 3-phosphate + Glycerol + H+ in the extracellular space. Glycerophosphodiester phosphodiesterase (Glycerophosphoethanolamine), encoded by k141_125_111 or k141_25_13.
- Glycerophosphoserine + H2O → Glycerol 3-phosphate + H+ + L-Serine in the extracellular space. Glycerophosphodiester phosphodiesterase (Glycerophosphoserine), encoded by k141_125_111 or k141_25_13.
- Glycerophosphoglycerol [extracellular space] + H2O [cytosol] → Glycerol 3-phosphate [cytosol] + Glycerol [cytosol] + H+ [cytosol]. Glycerophosphodiester phosphodiesterase (Glycerophosphoglycerol), encoded by k141_125_111 or k141_25_13.
- ATP + Glycerol → ADP + Glycerol 3-phosphate + H+ in the cytosol. Glycerol kinase (reversible), encoded by k141_101_78.
- H2O + NAD+ ⇌ AMP + NMN + 2 H+ in the cytosol. NAD diphosphatase, peroxisomal, encoded by k141_97_138.

Genes: k141_115_10, k141_122_9, k141_154_154, k141_101_78, k141_125_111, k141_25_13, k141_97_138